# Cardiolipin Biosynthesis CL(i-14:0/16:0/a-21:0/a-25:0) (SMP0235789)

Organism: Homo sapiens
Category: Metabolite Pathway / Metabolic

## Summary
Cardiolipin (CL) is an important component of the inner mitochondrial membrane where it constitutes about 20% of the total lipid composition. It is essential for the optimal function of numerous enzymes that are involved in mitochondrial energy metabolism (Wikipedia). Cardiolipin biosynthesis occurs mainly in the mitochondria, but there also exists an alternative synthesis route for CDP-diacylglycerol that takes place in the endoplasmic reticulum. This second route may supplement this pathway. All membrane-localized enzymes are coloured dark green in the image. First, dihydroxyacetone phosphate (or glycerone phosphate) from glycolysis is used by the cytosolic enzyme glycerol-3-phosphate dehydrogenase [NAD(+)] to synthesize sn-glycerol 3-phosphate. Second, the mitochondrial outer membrane enzyme glycerol-3-phosphate acyltransferase esterifies an acyl-group to the sn-1 position of sn-glycerol 3-phosphate to form 1-acyl-sn-glycerol 3-phosphate (lysophosphatidic acid or LPA). Third, the enzyme 1-acyl-sn-glycerol-3-phosphate acyltransferase converts LPA into phosphatidic acid (PA or 1,2-diacyl-sn-glycerol 3-phosphate) by esterifying an acyl-group to the sn-2 position of the glycerol backbone. PA is then transferred to the inner mitochondrial membrane to continue cardiolipin synthesis. Fourth, magnesium-dependent phosphatidate cytidylyltransferase catalyzes the conversion of PA into CDP-diacylglycerol. Fifth, CDP-diacylglycerol--glycerol-3-phosphate 3-phosphatidyltransferase synthesizes phosphatidylglycerophosphate (PGP). Sixth, phosphatidylglycerophosphatase and protein-tyrosine phosphatase dephosphorylates PGP to form phosphatidylglycerol (PG). Last, cardiolipin synthase catalyzes the synthesis of cardiolipin by transferring a phosphatidyl group from a second CDP-diacylglycerol to PG. It requires a divalent metal cation cofactor.

## Reactions among these elements
1. Dihydroxyacetone phosphate + NADH => Glycerol 3-phosphate + NAD; enzyme: Glycerol-3-phosphate dehydrogenase [NAD(+)], cytoplasmic (GPD1)
2. Isotetradecanoyl-CoA + Glycerol 3-phosphate => Coenzyme A + LysoPA(i-14:0/0:0); enzyme: Glycerol-3-phosphate acyltransferase (GPAM)

## Proteins
Glycerol-3-phosphate dehydrogenase [NAD(+)], cytoplasmic (GPD1, P21695); 1-Acyl-sn-glycerol-3-phosphate acyltransferase epsilon (AGPAT5, Q9NUQ2); Phosphatidate cytidylyltransferase 2 (CDS2, O95674); CDP-diacylglycerol--glycerol-3-phosphate 3-phosphatidyltransferase, mitochondrial (PGS1, Q32NB8); Phosphatidylglycerophosphatase and protein-tyrosine phosphatase 1 (PTPMT1, Q8WUK0); Cardiolipin synthase (CRLS1, Q9UJA2); Glycerol-3-phosphate acyltransferase

## Genes in the diagram
GPAM

## Metabolites
CDP-DG(a-21:0/a-25:0); Coenzyme A; Cytidine monophosphate; Cytidine triphosphate; Dihydroxyacetone phosphate; Glycerol 3-phosphate; Hydrogen Ion; Isotetradecanoyl-CoA; LysoPA(i-14:0/0:0); NAD; NADH; PG(16:0/16:0); Phosphate; Pyrophosphate; Water

## References
PMID 16678169, PMID 21173190, PMID 22409430, PMID 18238778, PMID 16460752, PMID 24549054, PMID 7772607, PMID 14702039, PMID 17974005